A KEGG organism pathway
Organism: Enterobacteriaceae bacterium bta3-1 (Prokaryotes > Bacteria > Enterobacteria > unclassified Enterobacteriaceae)
The steps and any description are KEGG's general ones. This genome's genes are matched to them by orthology.
Only part of this genome's gene assignments is listed here.

Genes
- F652_3644: large subunit ribosomal protein L1 [K02863]
- F652_3645: large subunit ribosomal protein L10 [K02864]
- F652_3643: large subunit ribosomal protein L11 [K02867]
- F652_2740: LSU ribosomal protein L13p (L13Ae) [K02871]
- F652_3026: large subunit ribosomal protein L14 [K02874]
- F652_3017: large subunit ribosomal protein L15 [K02876]
- F652_3029: large subunit ribosomal protein L16 [K02878]
- F652_3010: large subunit ribosomal protein L17 [K02879]
- F652_3020: large subunit ribosomal protein L18 [K02881]
- F652_3033: large subunit ribosomal protein L2 [K02886]
- F652_1193: large subunit ribosomal protein L20 [K02887]
- F652_3908: large subunit ribosomal protein L21 [K02888]
- F652_3031: large subunit ribosomal protein L22 [K02890]
- F652_3034: large subunit ribosomal protein L23 [K02892]
- F652_3025: large subunit ribosomal protein L24 [K02895]
- F652_1815: large subunit ribosomal protein L25 [K02897]
- F652_3909: large subunit ribosomal protein L27 [K02899]
- F652_3463: large subunit ribosomal protein L28 [K02902]
- F652_3028: large subunit ribosomal protein L29 [K02904]
- F652_3036: large subunit ribosomal protein L3 [K02906]
- F652_3018: large subunit ribosomal protein L30 [K02907]
- F652_3516: LSU ribosomal protein L31p [K02909]
- F652_1642: large subunit ribosomal protein L32 [K02911]
- F652_3464: large subunit ribosomal protein L33 [K02913]
- F652_3408: large subunit ribosomal protein L34 [K02914]
- F652_1192: large subunit ribosomal protein L35 [K02916]
- F652_3015: large subunit ribosomal protein L36 [K02919]
- F652_3035: large subunit ribosomal protein L4 [K02926]
- F652_3024: large subunit ribosomal protein L5 [K02931]
- F652_3646: large subunit ribosomal protein L7/L12 [K02935]
- F652_3883: large subunit ribosomal protein L9 [K02939]
- F652_698: small subunit ribosomal protein S1 [K02945]
- F652_3013: small subunit ribosomal protein S11 [K02948]
- F652_3043: small subunit ribosomal protein S12 [K02950]
- F652_3014: small subunit ribosomal protein S13 [K02952]
- F652_3023: small subunit ribosomal protein S14 [K02954]
- F652_3928: small subunit ribosomal protein S15 [K02956]
- F652_4255: small subunit ribosomal protein S16 [K02959]
- F652_3027: small subunit ribosomal protein S17 [K02961]
- F652_3882: small subunit ribosomal protein S18 [K02963]
- F652_3032: small subunit ribosomal protein S19 [K02965]
- F652_2479: small subunit ribosomal protein S2 [K02967]
- F652_2663: small subunit ribosomal protein S20 [K02968]
- F652_4033: small subunit ribosomal protein S21 [K02970]
- F652_3030: small subunit ribosomal protein S3 [K02982]
- F652_3012: small subunit ribosomal protein S4 [K02986]
- F652_3019: small subunit ribosomal protein S5 [K02988]
- F652_3880: small subunit ribosomal protein S6 [K02990]
- F652_3042: small subunit ribosomal protein S7 [K02992]
- F652_3022: small subunit ribosomal protein S8 [K02994]
- F652_2739: small subunit ribosomal protein S9 [K02996]

The pathway described above: Ribosome - Enterobacteriaceae bacterium bta3-1
KEGG pathway ebb03010
Class: Genetic Information Processing > Translation
